One subsystem of AGORA2 Pseudomonas aeruginosa 213BR, a genome-scale metabolic model of Pseudomonas aeruginosa 213BR, version 2.01: 78 reactions and 63 genes.
Reactions are grouped by the subsystem they have in other AGORA2 strains.

1. Adenylate Kinase, EC 2.7.4.3
   AMP + ATP ⇌ 2 ADP  (cytoplasm)
   Genes: 1051004.3.4193_17.peg

2. Adentylate Kinase (GTP), EC 2.7.4.10, 2.7.4.4
   AMP + GTP ⇌ ADP + GDP  (cytoplasm)
   Genes: 1051004.3.4193_17.peg

3. Adenylate Cyclase, EC 4.6.1.1
   ATP → 3,5-cyclic AMP(1-) + Diphosphate  (cytoplasm)
   Genes: WP_004352319.1 or IAK_RS0118715 or IAK_RS0129875 or IAK_RS0121285 or WP_019726168.1 or IAK_RS0129550 or IAK_RS0129550 or WP_019726168.1 or IAK_RS0121285 or IAK_RS0129875 or WP_004352319.1 or IAK_RS0118715

4. 3, 5-Cyclic-Nucleotide Phosphodiesterase, EC 3.1.4.17, 3.1.4.53
   3,5-cyclic AMP(1-) + H2O → AMP + H+  (cytoplasm)
   Genes: IAK_RS0128280

5. ADPribose Diphosphatase, EC 3.6.1.13
   ADPribose + H2O → AMP + 2 H+ + alpha-D-Ribose 5-phosphate  (cytoplasm)
   Genes: IAK_RS0128290 or WP_019726605.1 or IAK_RS0116125

6. Adenosine Monophosphate Deaminase, EC 3.5.4.17, 3.5.4.6
   AMP + H2O + H+ → IMP + Ammonium  (cytoplasm)
   Genes: WP_009459621.1

7. Adenylosuccinate Synthase, EC 6.3.4.4
   L-aspartate + GTP + IMP → N6-(1,2-Dicarboxyethyl)-AMP + GDP + 2 H+ + phosphate  (cytoplasm)
   Genes: 1051004.3.5607.peg

8. IMP Dehydrogenase, EC 1.1.1.205
   H2O + IMP + NAD+ → H+ + NADH + Xanthosine 5-phosphate  (cytoplasm)
   Genes: 1051004.3.4282_19.peg

9. GMP Synthase, EC 6.3.5.2
   ATP + L-glutamine + H2O + Xanthosine 5-phosphate → AMP + L-glutamate + GMP + 2 H+ + Diphosphate  (cytoplasm)
   Genes: 1051004.3.4283_17.peg

10. Guanylate Kinase (GMP:ATP), EC 2.7.4.8
   ATP + GMP ⇌ ADP + GDP  (cytoplasm)
   Genes: WP_003098317.1 or IAK_RS0119550 or IAK_RS0130195 or WP_003098317.1 or IAK_RS0119550 or IAK_RS0130195

11. guanylate kinase (GMPdATP), EC 2.7.4.8
   dATP + GMP ⇌ dADP + GDP  (cytoplasm)
   Genes: WP_003098317.1 or IAK_RS0119550 or IAK_RS0130195

12. adenylate kinase (dATP)
   AMP + dATP ⇌ ADP + dADP  (cytoplasm)
   Genes: 1051004.3.4193_17.peg

13. Nucleoside-Diphosphate Kinase (ATP:dADP), EC 2.7.4.6
   ATP + dADP ⇌ ADP + dATP  (cytoplasm)
   Genes: IAK_RS0121655 or WP_019726614.1

14. ATP:AMP Phosphotransferase Ec:2.7.4.11
   ATP + dAMP(2-) ⇌ ADP + dADP  (cytoplasm)
   Genes: WP_003092485.1 or IAK_RS0121030

15. 5-Nucleotidase (GMP), EC 3.1.3.5
   GMP + H2O → Guanosine + phosphate  (cytoplasm)
   Genes: WP_003118497.1

16. Guanosine ribohydrolase, EC 3.2.2.1
   Guanosine + H2O → Guanine + D-ribose  (cytoplasm)
   Genes: IAK_RS0100765

17. Guanosine Aminohydrolase, EC 3.5.4.15
   Guanosine + H2O + H+ ⇌ Ammonium + xanthosine  (cytoplasm)
   Genes: WP_003095888.1 or IAK_RS0128770

18. Purine-Nucleoside Phosphorylase (Xanthosine), EC 2.4.2.-, 2.4.2.1
   phosphate + xanthosine ⇌ alpha-D-Ribose 1-phosphate + Xanthine  (cytoplasm)
   Genes: IAK_RS0101600

19. Purine-Nucleoside Phosphorylase (Adenosine), EC 2.4.2.1
   Adenosine + phosphate ⇌ Adenine + alpha-D-Ribose 1-phosphate  (cytoplasm)
   Genes: IAK_RS0101600

20. Xanthosine hydrolase, EC 3.2.2.8
   H2O + xanthosine → D-ribose + Xanthine  (cytoplasm)
   Genes: IAK_RS0100765

21. 5-Nucleotidase (XMP), EC 3.1.3.5
   H2O + Xanthosine 5-phosphate → phosphate + xanthosine  (cytoplasm)
   Genes: WP_003118497.1

22. AMP nucleosidase, EC 3.2.2.4
   AMP + H2O → Adenine + alpha-D-Ribose 5-phosphate  (cytoplasm)
   Genes: IAK_RS0122485 or WP_003093138.1

23. Ap4A hydrolase, EC 3.6.1.41
   P(1),P(4)-bis(5-adenosyl) tetraphosphate(4-) + H2O → 2 ADP + 2 H+  (cytoplasm)
   Genes: IAK_RS0103045

24. 3, 5-Bisphosphate Nucleotidase, EC 3.1.3.7, 3.1.3.97
   H2O + adenosine 3,5-bismonophosphate(4-) → AMP + phosphate  (cytoplasm)
   Genes: IAK_RS0129375

25. 3,5-Cyclic-nucleotide 5-nucleotidohydrolase
   3,5-Cyclic nucleotide + H2O ⇌ Nucleoside 5-phosphate  (cytoplasm)
   Genes: IAK_RS0128280

26. Cytidylate Kinase (CMP), EC 2.7.4.14, 2.7.4.25
   ATP + CMP ⇌ ADP + CDP  (cytoplasm)
   Genes: IAK_RS0118435 or WP_003091443.1

27. adenylate kinase (CTP)
   AMP + CTP ⇌ ADP + CDP  (cytoplasm)
   Genes: 1051004.3.4193_17.peg

28. Nucleoside-Diphosphate Kinase (ATP:CDP), EC 2.7.4.6
   ATP + CDP ⇌ ADP + CTP  (cytoplasm)
   Genes: IAK_RS0121655 or WP_019726614.1

29. dCTP deaminase, EC 3.5.4.13
   CTP + H2O + H+ → Ammonium + UTP  (cytoplasm)
   Genes: WP_003092017.1 or IAK_RS0120100

30. CTP Synthase (NH3), EC 6.3.4.2
   ATP + Ammonium + UTP → ADP + CTP + 2 H+ + phosphate  (cytoplasm)
   Genes: IAK_RS0120785 or WP_003092065.1 or IAK_RS0120220

31. ribonucleoside-triphosphate reductase (CTP), EC 1.17.4.2
   CTP + Reduced thioredoxin → dCTP + H2O + Oxidized thioredoxin  (cytoplasm)
   Genes: IAK_RS0110275

32. adenylate kinase (dCTP)
   AMP + dCTP ⇌ ADP + dCDP  (cytoplasm)
   Genes: 1051004.3.4193_17.peg

33. Cytidylate Kinase (dCMP), EC 2.7.4.13, 2.7.4.14, 2.7.4.25
   ATP + dCMP ⇌ ADP + dCDP  (cytoplasm)
   Genes: WP_003091443.1 or IAK_RS0118435

34. Nucleoside-Diphosphate Kinase (ATP:dCDP), EC 2.7.4.6
   ATP + dCDP ⇌ ADP + dCTP  (cytoplasm)
   Genes: IAK_RS0121655 or WP_019726614.1

35. dCTP deaminase, EC 3.5.4.13
   dCTP + H2O + H+ → dUTP + Ammonium  (cytoplasm)
   Genes: WP_003092017.1 or IAK_RS0120100

36. adenylate kinase (dUTP)
   AMP + dUTP ⇌ ADP + dUDP  (cytoplasm)
   Genes: 1051004.3.4193_17.peg

37. Nucleoside-Diphosphate Kinase (ATP:dUDP), EC 2.7.4.6
   ATP + dUDP ⇌ ADP + dUTP  (cytoplasm)
   Genes: IAK_RS0121655 or WP_019726614.1

38. ATP:dUMP Phosphotransferase, EC 3.2.1.18
   ATP + dUMP ⇌ ADP + dUDP  (cytoplasm)
   Genes: IAK_RS0130195 or IAK_RS0119550 or WP_003098317.1

39. Nucleoside-Diphosphate Kinase (ATP:UDP), EC 2.7.4.6
   ATP + UDP ⇌ ADP + UTP  (cytoplasm)
   Genes: 1051004.3.4322_16.peg

40. ribonucleoside-triphosphate reductase (UTP), EC 1.17.4.2
   Reduced thioredoxin + UTP → dUTP + H2O + Oxidized thioredoxin  (cytoplasm)
   Genes: IAK_RS0110275

41. Uridine triphosphate:AMP phosphotransferase, EC 2.7.4.10
   AMP + UTP ⇌ ADP + UDP  (cytoplasm)
   Genes: 1051004.3.4193_17.peg

42. Ribonucleoside-Diphosphate Reductase (CDP), EC 1.17.4.1
   CDP + Reduced thioredoxin → dCDP + H2O + Oxidized thioredoxin  (cytoplasm)
   Genes: IAK_RS0106240 or IAK_RS0106245

43. Deoxyguanylate Kinase (dGMP:ATP), EC 2.7.4.12, 2.7.4.13, 2.7.4.8
   ATP + dGMP ⇌ ADP + dGDP  (cytoplasm)
   Genes: IAK_RS0119550 or IAK_RS0130195 or WP_003098317.1 or WP_003098317.1 or IAK_RS0130195 or IAK_RS0119550

44. adenylate kinase (dGTP)
   AMP + dGTP ⇌ ADP + dGDP  (cytoplasm)
   Genes: 1051004.3.4193_17.peg

45. Nucleoside-Diphosphate Kinase (ATP:dGDP), EC 2.7.4.6
   ATP + dGDP ⇌ ADP + dGTP  (cytoplasm)
   Genes: IAK_RS0121655 or WP_019726614.1

46. Nucleoside triphosphate tripolyhydrolase, EC 3.1.5.1
   dGTP + H2O → Deoxyguanosine + triphosphate(5-)  (cytoplasm)
   Genes: WP_003091265.1

47. adenylate kinase (Inorganic triphosphate), EC 2.7.4.3
   AMP + triphosphate(5-) ⇌ ADP + Diphosphate  (cytoplasm)
   Genes: WP_003092485.1 or IAK_RS0121030

48. Deoxyuridine Kinase (ATP:Deoxyuridine), EC 2.7.1.145, 2.7.1.21
   ATP + Deoxyuridine → ADP + dUMP + H+  (cytoplasm)
   Genes: WP_019726016.1

49. Thymidylate Synthase, EC 2.1.1.45
   dUMP + 5,10-Methylenetetrahydrofolate → 7,8-Dihydrofolate + dTMP  (cytoplasm)
   Genes: 1051004.3.360_20.peg

50. DTMP Kinase, EC 2.7.4.12, 2.7.4.13, 2.7.4.9
   ATP + dTMP → ADP + dTDP  (cytoplasm)
   Genes: IAK_RS0117385 or WP_003091125.1

51. adenylate kinase (dTTP)
   AMP + dTTP ⇌ ADP + dTDP  (cytoplasm)
   Genes: 1051004.3.4193_17.peg

52. Nucleoside-Diphosphate Kinase (ATP:dTDP), EC 2.7.4.6
   ATP + dTDP ⇌ ADP + dTTP  (cytoplasm)
   Genes: IAK_RS0121655 or WP_019726614.1

53. Deoxyuridine Phosphorylase, EC 2.4.2.1, 2.4.2.2, 2.4.2.3, 2.4.2.4
   Deoxyuridine + phosphate ⇌ 2-Deoxy-D-ribose 1-phosphate + uracil  (cytoplasm)
   Genes: IAK_RS0101600

54. GTP 8,9-hydrolase (phosphate-forming)
   GTP + 3 H2O ⇌ 2-Amino-5-formylamino-6-(5-phosphoribosylamino)pyrimidin-4(3H)-one + H+ + 2 phosphate  (cytoplasm)
   Genes: WP_003106724.1

55. Inosine hydrolase, EC 3.2.2.8
   H2O + Inosine → Hypoxanthine + D-ribose  (cytoplasm)
   Genes: IAK_RS0100765

56. hypoxanthine dehydrogenase, EC 1.17.1.4
   H2O + Hypoxanthine + NAD+ → H+ + NADH + Xanthine  (cytoplasm)
   Genes: IAK_RS0110335 or IAK_RS0108160 or IAK_RS0108165 or IAK_RS0108165

57. Nucleoside-Diphosphate Kinase (ATP:GDP), EC 2.7.4.6
   ATP + GDP ⇌ ADP + GTP  (cytoplasm)
   Genes: IAK_RS0121655 or WP_019726614.1

58. Nucleoside-Diphosphate Kinase (ATP:DIDP), EC 2.7.4.6
   ATP + dIDP ⇌ ADP + dITP(4-)  (cytoplasm)
   Genes: WP_019726614.1

59. ATP:nucleoside-phosphate phosphotransferase
   ATP + Nucleoside phosphate ⇌ ADP + Nucleoside diphosphate  (cytoplasm)
   Genes: WP_003098317.1 or IAK_RS0119550 or IAK_RS0130195

60. 5-Nucleotidase (dAMP), EC 3.1.3.5, 3.1.3.89
   dAMP(2-) + H2O → 2-deoxyadenosine + phosphate  (cytoplasm)
   Genes: WP_003118497.1

61. Deoxyadenosine Deaminase, EC 3.5.4.4
   2-deoxyadenosine + H2O + H+ → Deoxyinosine + Ammonium  (cytoplasm)
   Genes: IAK_RS0100790 or WP_003112641.1

62. 5-Nucleotidase (AMP), EC 3.1.3.5
   AMP + H2O → Adenosine + phosphate  (cytoplasm)
   Genes: WP_003118497.1

63. Adenosine Kinase, EC 2.7.1.20, 2.7.1.74
   Adenosine + ATP → ADP + AMP + H+  (cytoplasm)
   Genes: WP_003112838.1 or IAK_RS0125350

64. 5-Nucleotidase (dGMP), EC 3.1.3.5, 3.1.3.89
   dGMP + H2O → Deoxyguanosine + phosphate  (cytoplasm)
   Genes: WP_003118497.1

65. 3, 5-Cyclic-Nucleotide Phosphodiesterase, EC 3.1.4.17, 3.1.4.35
   3,5-cyclic GMP(1-) + H2O → GMP + H+  (cytoplasm)
   Genes: IAK_RS0128280

66. guanosine-3,5-bis(diphosphate) 3-diphosphatase, EC 3.1.7.2
   H2O + Guanosine 3,5-bis(diphosphate) → GDP + Diphosphate  (cytoplasm)
   Genes: WP_003096603.1 or IAK_RS0130205 or IAK_RS0105090

67. ATP:pseudouridine 5-phosphotransferase
   ATP + Pseudouridine ⇌ ADP + H+ + Pseudouridine 5-phosphate  (cytoplasm)
   Genes: WP_019726099.1 or IAK_RS0109915

68. Ribonucleoside-Diphosphate Reductase (ADP), EC 1.17.4.1
   ADP + Reduced thioredoxin → dADP + H2O + Oxidized thioredoxin  (cytoplasm)
   Genes: IAK_RS0106240 or IAK_RS0106245

69. Ribonucleoside-Diphosphate Reductase (GDP), EC 1.17.4.1
   GDP + Reduced thioredoxin → dGDP + H2O + Oxidized thioredoxin  (cytoplasm)
   Genes: IAK_RS0106240 or IAK_RS0106245

70. Ribonucleoside-Diphosphate Reductase (UDP), EC 1.17.4.1
   Reduced thioredoxin + UDP → dUDP + H2O + Oxidized thioredoxin  (cytoplasm)
   Genes: IAK_RS0106240 or IAK_RS0106245

71. ribonucleoside-triphosphate reductase (ATP), EC 1.17.4.2
   ATP + Reduced thioredoxin → dATP + H2O + Oxidized thioredoxin  (cytoplasm)
   Genes: IAK_RS0110275

72. ribonucleoside-triphosphate reductase (GTP), EC 1.17.4.2
   GTP + Reduced thioredoxin → dGTP + H2O + Oxidized thioredoxin  (cytoplasm)
   Genes: IAK_RS0110275

73. Sulfate Adenylyltransferase, EC 2.7.7.4
   ATP + H+ + sulfate → 5-adenylyl sulfate(2-) + Diphosphate  (cytoplasm)
   Genes: 1051004.3.4987_9.peg or 1051004.3.4988_10.peg

74. Adenylyl-Sulfate Kinase, EC 2.7.1.25
   5-adenylyl sulfate(2-) + ATP → ADP + H+ + Phosphoadenosine phosphosulfate  (cytoplasm)
   Genes: 1051004.3.1481.peg or 1051004.3.4987_9.peg

75. Thymidine Kinase (ATP:Thymidine), EC 2.7.1.145, 2.7.1.21
   ATP + Thymidine → ADP + dTMP + H+  (cytoplasm)
   Genes: WP_019726016.1

76. UMP Kinase, EC 2.7.4.14, 2.7.4.22, 2.7.4.4
   ATP + UMP ⇌ ADP + UDP  (cytoplasm)
   Genes: WP_003092485.1 or IAK_RS0121030 or WP_003098317.1 or IAK_RS0119550 or IAK_RS0130195

77. ITPcytidine 5-phosphotransferase, EC 2.7.4.14
   Cytidine + ITP(3-) → CMP + H+ + IDP(3-)  (cytoplasm)
   Genes: IAK_RS0118435 or WP_003091443.1

78. Nucleoside-Diphosphate Kinase (ATP:IDP), EC 2.7.4.6
   ATP + IDP(3-) ⇌ ADP + ITP(3-)  (cytoplasm)
   Genes: IAK_RS0121655 or WP_019726614.1

Subsystem: Nucleotide interconversion